Alanine, aspartate and glutamate metabolism in Erwinia pyrifoliae (strain Ep1/96)
Subsystem of Path2Models BMID000000140270, a genome-scale metabolic model of Erwinia pyrifoliae (strain Ep1/96). It holds 30 reactions and 26 genes.
The model assigns no subsystems; reactions are grouped by the KEGG pathway of their KEGG reaction, so a group may be only a fragment of its pathway. Arrows are two-way because the pipeline did not curate directions.

1. 5-phosphoribosylamine:diphosphate phospho-alpha-D-ribosyltransferase (glutamate-amidating), EC 2.4.2.14
   H2O + L-glutamine zwitterion + 5-phosphoribosyl diphosphate <-> diphosphate(3-) + 5-phosphonato-D-ribosylaminium(1-) + L-glutamate  (intracellular)
   Genes: EpC_12320

2. hydrogen-carbonate:L-glutamine amido-ligase (ADP-forming, carbamate-phosphorylating), EC 6.3.5.5
   H2O + 2 ATP + L-glutamine zwitterion + bicarbonate <-> 2 H(+) + carbamoyl phosphate(2-) + 2 ADP + L-glutamate + phosphate  (intracellular)
   Genes: EpC_07050 or EpC_07060

3. carbamoyl-phosphate:L-aspartate carbamoyltransferase, EC 2.1.3.2
   H(+) + N-carbamoyl-L-aspartate(2-) + phosphate <-> carbamoyl phosphate(2-) + L-aspartate(1-)  (intracellular)
   Genes: EpC_03770 or EpC_03780

4. IMP:L-aspartate ligase (GDP-forming), EC 6.3.4.4
   H(+) + IMP(2-) + L-aspartate(1-) + GTP <-> 2 H(+) + GDP(2-) + N(6)-(1,2-dicarboxylatoethyl)-AMP(4-) + phosphate  (intracellular)
   Genes: EpC_05040

5. N6-(1,2-dicarboxyethyl)AMP AMP-lyase (fumarate-forming), EC 4.3.2.2
   AMP + fumarate(2-) <-> N(6)-(1,2-dicarboxylatoethyl)-AMP(4-)  (intracellular)
   Genes: EpC_20930

6. L-aspartate:L-glutamine amido-ligase (AMP-forming), EC 6.3.5.4
   H2O + ATP + L-glutamine zwitterion + L-aspartate(1-) <-> H(+) + diphosphate(3-) + AMP + L-asparagine zwitterion + L-glutamate  (intracellular)
   Genes: EpC_03980 or EpC_24700 or EpC_16360 or EpC_03230

7. L-Asparagine amidohydrolase, EC 3.5.1.1, 3.5.1.38, 3.5.5.4
   NH4(+) + L-aspartate(1-) <-> L-asparagine zwitterion + H2O  (intracellular)
   Genes: EpC_16360 or EpC_03980 or EpC_24700

8. L-aspartate:ammonia ligase (AMP-forming), EC 6.3.1.1, 6.3.5.4
   H(+) + diphosphate(3-) + AMP + L-asparagine zwitterion <-> NH4(+) + ATP + L-aspartate(1-)  (intracellular)
   Genes: EpC_03980 or EpC_16360 or EpC_24700

9. L-Aspartic acid:oxygen oxidoreductase (deaminating), EC 1.4.3.15, 1.4.3.16, 1.4.3.2
   H2O + dioxygen + L-aspartate(1-) <-> NH4(+) + hydrogen peroxide + oxaloacetate  (intracellular)
   Genes: EpC_09960

10. L-Aspartate ammonia-lyase, EC 3.5.1.38, 4.3.1.1
   NH4(+) + fumarate(2-) <-> L-aspartate(1-)  (intracellular)
   Genes: EpC_04750

11. L-Aspartate:2-oxoglutarate aminotransferase, EC 2.6.1.1
   oxaloacetate + L-glutamate <-> 2-oxoglutarate + L-aspartate(1-)  (intracellular)
   Genes: EpC_22570 or EpC_12580

12. L-Alanine:2-oxoglutarate aminotransferase, EC 2.6.1.2
   pyruvate + L-glutamate <-> 2-oxoglutarate + L-alanine zwitterion  (intracellular)
   Genes: EpC_12580 or EpC_22570

13. L-Glutamate:NADP+ oxidoreductase (transaminating), EC 1.4.1.13
   H(+) + 2-oxoglutarate + L-glutamine zwitterion + NADPH <-> NADP(+) + 2 L-glutamate  (intracellular)
   Genes: EpC_03230 or EpC_18340 or EpC_22570 or EpC_03980 or EpC_24700

14. L-glutamate:NAD+ oxidoreductase (transaminating), EC 1.4.1.14
   H(+) + NADH(2-) + 2-oxoglutarate + L-glutamine zwitterion <-> NAD(+) + 2 L-glutamate  (intracellular)
   Genes: EpC_03230 or EpC_18340 or EpC_22570 or EpC_03980 or EpC_24700

15. L-glutamate:NAD+ oxidoreductase (deaminating), EC 1.4.1.2, 1.4.1.3, 1.4.1.4
   H2O + NAD(+) + L-glutamate <-> H(+) + NADH(2-) + NH4(+) + 2-oxoglutarate  (intracellular)
   Genes: EpC_18340 or EpC_03230 or EpC_22570

16. L-Glutamate:NADP+ oxidoreductase (deaminating), EC 1.4.1.13, 1.4.1.2, 1.4.1.3, 1.4.1.4
   H2O + NADP(+) + L-glutamate <-> H(+) + NH4(+) + 2-oxoglutarate + NADPH  (intracellular)
   Genes: EpC_18340 or EpC_03230 or EpC_22570

17. 4-aminobutanoate:2-oxoglutarate aminotransferase, EC 2.6.1.19
   4-oxobutanoate + L-glutamate <-> 4-aminobutanoate + 2-oxoglutarate  (intracellular)
   Genes: EpC_12450

18. 4-aminobutyrate transaminase (pyruvate dependent), EC 2.6.1.-, 2.6.1.96
   4-oxobutanoate + L-alanine zwitterion <-> 4-aminobutanoate + pyruvate  (intracellular)
   Genes: EpC_12450

19. L-Alanine:glyoxylate aminotransferase, EC 2.6.1.44
   pyruvate + glycine <-> L-alanine zwitterion + glyoxylate  (intracellular)
   Genes: EpC_12580

20. L-Alanine:NAD+ oxidoreductase (deaminating), EC 1.4.1.1
   H2O + L-alanine zwitterion + NAD(+) <-> H(+) + NADH(2-) + NH4(+) + pyruvate  (intracellular)
   Genes: EpC_12580

21. Succinate-semialdehyde:NAD+ oxidoreductase, EC 1.2.1.16, 1.2.1.24
   2 H(+) + NADH(2-) + succinate(2-) <-> 4-oxobutanoate + H2O + NAD(+)  (intracellular)
   Genes: EpC_22190

22. (S)-1-pyrroline-5-carboxylate:NAD+ oxidoreductase, EC 1.5.1.-, 1.5.1.12
   2 H2O + (S)-1-pyrroline-5-carboxylate + NAD(+) <-> H(+) + NADH(2-) + L-glutamate  (intracellular)
   Genes: EpC_15050

23. L-Glutamate:ammonia ligase (ADP-forming), EC 6.3.1.2
   H(+) + L-glutamine zwitterion + ADP + phosphate <-> NH4(+) + ATP + L-glutamate  (intracellular)
   Genes: EpC_00310 or EpC_18030

24. L-Glutamine amidohydrolase, EC 1.4.1.13, 1.4.7.1, 3.5.1.2, 3.5.1.38, 4.3.3.6, 6.3.5.4, 6.3.5.5
   H2O + L-glutamine zwitterion <-> NH4(+) + L-glutamate  (intracellular)
   Genes: EpC_18030 or EpC_00310

25. (S)-1-pyrroline-5-carboxylate:NADP+ oxidoreductase, EC 1.5.1.12
   2 H2O + (S)-1-pyrroline-5-carboxylate + NADP(+) <-> H(+) + NADPH + L-glutamate  (intracellular)
   Genes: EpC_15050

26. L-glutamine:D-fructose-6-phosphate isomerase (deaminating), EC 2.6.1.16
   L-glutamine zwitterion + beta-D-fructofuranose 6-phosphate(2-) <-> 2-ammonio-2-deoxy-D-glucopyranose 6-phosphate(1-) + L-glutamate  (intracellular)
   Genes: EpC_36880 or EpC_20990 or EpC_24660

27. Succinate-semialdehyde:NADP+ oxidoreductase, EC 1.2.1.16, 1.2.1.79
   2 H(+) + succinate(2-) + NADPH <-> 4-oxobutanoate + H2O + NADP(+)  (intracellular)
   Genes: EpC_22190

28. L-alanine:oxaloacetate aminotransferase, EC 2.6.1.12
   pyruvate + L-aspartate(1-) <-> L-alanine zwitterion + oxaloacetate  (intracellular)
   Genes: EpC_12580

29. L-Citrulline:L-aspartate ligase (AMP-forming), EC 6.3.4.5
   H(+) + diphosphate(3-) + AMP + (N(omega)-L-arginino)succinate(1-) <-> L-citrulline zwitterion + ATP + L-aspartate(1-)  (intracellular)
   Genes: EpC_01580

30. 2-(Nomega-L-arginino)succinate arginine-lyase (fumarate-forming), EC 4.3.2.1
   L-argininium(1+) + fumarate(2-) <-> (N(omega)-L-arginino)succinate(1-)  (intracellular)
   Genes: EpC_01590